Pentose and glucuronate interconversions in Enterococcus faecalis T20
Subsystem of AGORA2 Enterococcus faecalis T20, a genome-scale metabolic model of Enterococcus faecalis T20, version 2.01. It holds 6 reactions and 7 genes.

1. L-arabinitol:NADP oxidoreductase (ABTOXy), EC 1.1.1.21
   L-arabinitol + Nicotinamide adenine dinucleotide phosphate <=> L-arabinose + proton + Nicotinamide adenine dinucleotide phosphate - reduced  (cytosol)
   Genes: WMA_RS05100 or WMA_RS07720

2. D-mannonate hydrolyase (MNNH), EC 4.2.1.8
   D-Mannonate => 2-Dehydro-3-deoxy-D-gluconate + Water  (cytosol)
   Genes: WMA_RS15200

3. 2-dehydro-3-deoxygluconokinase (DDGLK), EC 2.7.1.178, 2.7.1.45
   2-Dehydro-3-deoxy-D-gluconate + ATP => 2-Dehydro-3-deoxy-D-gluconate 6-phosphate + ADP + proton  (cytosol)
   Genes: WMA_RS04815

4. L-ribulose-5-phosphate 3-epimerase (RB5PE), EC 5.1.3.22, 5.-.-.-
   L-Ribulose 5-phosphate <=> L-Xylulose 5-phosphate  (cytosol)
   Genes: 1169285.3.2387_38.peg

5. L-ribulose-phosphate 4-epimerase (RBP4E), EC 5.1.3.4
   L-Ribulose 5-phosphate <=> D-xylulose 5-phosphate(2-)  (cytosol)
   Genes: WMA_RS07690

6. Rhamnulokinase (RMK2), EC 2.7.1.5
   ATP + L-xylulose <=> ADP + proton + L-Xylulose 1-phosphate  (cytosol)
   Genes: WMA_RS04855

Genes: WMA_RS05100, WMA_RS07720, WMA_RS04815, WMA_RS15200, 1169285.3.2387_38.peg, WMA_RS07690, WMA_RS04855